Path2Models BMID000000140567: Pantothenate and CoA biosynthesis
Organism: Mycoplasma hyopneumoniae (strain 232)
2 reactions and 2 genes.
The model assigns no subsystems; reactions are grouped by the KEGG pathway of their KEGG reaction, so a group may be only a fragment of its pathway. Arrows are two-way because the pipeline did not curate directions.

1. [Acyl-carrier-protein] 4'-pantetheine-phosphohydrolase (MNXR35616_i), EC 3.1.4.14
   H2O + holo-[acyl-carrier protein] <=> apo-[acyl-carrier protein] + D-pantetheine 4'-phosphate  (intracellular)
   Genes: MetaCyc_GH8B_476_MONOMER or MetaCyc_GH8B_477_MONOMER

2. CoA:apo-[acyl-carrier-protein] pantetheinephosphotransferase (MNXR35618_i), EC 2.7.8.-, 2.7.8.7
   CoA + apo-[acyl-carrier protein] <=> adenosine 3',5'-bisphosphate + holo-[acyl-carrier protein]  (intracellular)